v1 (niazchebuet/mazie_CH): Tropane, piperidine and pyridine alkaloid biosynthesis
Organism: Zea mays
18 reactions and 13 genes.
The model file names no subsystems; reactions are grouped by the subsystem or pathway that their identifiers have in BiGG, VMH, KEGG or MetaCyc, so a group may be only a fragment of its pathway.

1. (S)-2-Amino-6-oxohexanoate hydro-lyase (spontaneous) (R02317[c])
   Allysine -> H2O + (S)-2,3,4,5-Tetrahydropyridine-2-Carboxylate  ( Bundle sheath cytosol)
   Genes: LOC100282748

2. (S)-2-Amino-6-oxohexanoate hydro-lyase (spontaneous) (R02317[d])
   Allysine -> H2O + (S)-2,3,4,5-Tetrahydropyridine-2-Carboxylate  ( Mesophyll cytosol)
   Genes: LOC100282748

3. pseudotropine NADP+ 3-oxidoreductase (R02832[m])
   NADP + Tropine -> H+ + NADPH + Tropinone  ( Bundle sheath mitochondria)
   Genes: LOC103652733

4. pseudotropine NADP+ 3-oxidoreductase (R02832[p])
   NADP + Tropine -> H+ + NADPH + Tropinone  ( Bundle sheath plastid)
   Genes: LOC103652733

5. pseudotropine NADP+ 3-oxidoreductase (R02832[x])
   NADP + Tropine -> H+ + NADPH + Tropinone  ( Bundle Sheath Peroxisome)
   Genes: LOC103652733

6. pseudotropine NADP+ 3-oxidoreductase (R02832[n])
   NADP + Tropine -> H+ + NADPH + Tropinone  ( Mesophyll mitochondria)
   Genes: LOC103652733

7. pseudotropine NADP+ 3-oxidoreductase (R02832[q])
   NADP + Tropine -> H+ + NADPH + Tropinone  ( Mesophyll plastid)
   Genes: LOC103652733

8. primary-amine oxidase (R04027[m])
   H+ + Oxygen + N-Methylputrescine -> Hydrogen Peroxide + Ammonia + 1-Methylpyrrolinium  ( Bundle sheath mitochondria)
   Genes: LOC100383438 or LOC103641531 or LOC100383438 or LOC100279491 or LOC103641531 or LOC100279491

9. primary-amine oxidase (R04027[p])
   H+ + Oxygen + N-Methylputrescine -> Hydrogen Peroxide + Ammonia + 1-Methylpyrrolinium  ( Bundle sheath plastid)
   Genes: LOC100383438 or LOC103641531 or LOC100383438 or LOC100279491 or LOC103641531 or LOC100279491

10. primary-amine oxidase (R04027[x])
   H+ + Oxygen + N-Methylputrescine -> Hydrogen Peroxide + Ammonia + 1-Methylpyrrolinium  ( Bundle Sheath Peroxisome)
   Genes: LOC100383438 or LOC103641531 or LOC100383438 or LOC100279491 or LOC103641531 or LOC100279491

11. primary-amine oxidase (R04027[n])
   H+ + Oxygen + N-Methylputrescine -> Hydrogen Peroxide + Ammonia + 1-Methylpyrrolinium  ( Mesophyll mitochondria)
   Genes: LOC100383438 or LOC103641531 or LOC100383438 or LOC100279491 or LOC103641531 or LOC100279491

12. primary-amine oxidase (R04027[q])
   H+ + Oxygen + N-Methylputrescine -> Hydrogen Peroxide + Ammonia + 1-Methylpyrrolinium  ( Mesophyll plastid)
   Genes: LOC100383438 or LOC103641531 or LOC100383438 or LOC100279491 or LOC103641531 or LOC100279491

13. primary-amine oxidase (R06740[m])
   H2O + Oxygen + Cadaverine <-> Hydrogen Peroxide + Ammonia + 5-Aminopentanal  ( Bundle sheath mitochondria)
   Genes: LOC100383438 or LOC103641531 or LOC100279491 or LOC100502189 or GRMZM2G009114 or LOC103626931 or AC186500.3_FGP001 or GRMZM2G139028 or AC197757.3_FGP003 or GRMZM2G430115 or GRMZM2G473915

14. primary-amine oxidase (R06740[x])
   Oxygen + H2O + Cadaverine <-> Hydrogen Peroxide + Ammonia + 5-Aminopentanal  ( Bundle Sheath Peroxisome)
   Genes: LOC100383438 or LOC103641531 or LOC100279491 or LOC100502189 or GRMZM2G009114 or LOC103626931 or AC186500.3_FGP001 or GRMZM2G139028 or AC197757.3_FGP003 or GRMZM2G430115 or GRMZM2G473915

15. primary-amine oxidase (R06740[n])
   H2O + Oxygen + Cadaverine <-> Hydrogen Peroxide + Ammonia + 5-Aminopentanal  ( Mesophyll mitochondria)
   Genes: LOC100383438 or LOC103641531 or LOC100279491 or LOC100502189 or GRMZM2G009114 or LOC103626931 or AC186500.3_FGP001 or GRMZM2G139028 or AC197757.3_FGP003 or GRMZM2G430115 or GRMZM2G473915

16. rxn04572 (R06741[m])
   H2O + Piperideine -> 5-Aminopentanal  ( Bundle sheath mitochondria)

17. rxn04572 (R06741[x])
   H2O + Piperideine -> 5-Aminopentanal  ( Bundle Sheath Peroxisome)

18. rxn04572 (R06741[n])
   H2O + Piperideine -> 5-Aminopentanal  ( Mesophyll mitochondria)

Genes: LOC100282748, LOC103652733, LOC100383438, LOC103641531, LOC100279491, LOC100502189, GRMZM2G009114, LOC103626931, AC186500.3_FGP001, GRMZM2G139028, AC197757.3_FGP003, GRMZM2G430115, GRMZM2G473915